Pathway: Ribosome - Candidatus Carsonella ruddii (Diaphorina cf. continua)
KEGG pathway crr03010
Organism: Candidatus Carsonella ruddii (Diaphorina cf. continua) (Prokaryotes > Bacteria > other Gammaproteobacteria > Carsonella)
Genes are placed on KEGG's reference pathway by orthology. The organism may not use every step.
Class: Genetic Information Processing > Translation

## Genes
- rplA (CRDco_1780): large subunit ribosomal protein L1 [K02863]
- rplK (CRDco_1790): large subunit ribosomal protein L11 [K02867]
- rplN (CRDco_1600): large subunit ribosomal protein L14 [K02874]
- rplO (CRDco_1530): large subunit ribosomal protein L15 [K02876]
- rplP (CRDco_1620): large subunit ribosomal protein L16 [K02878]
- rplB (CRDco_1660): large subunit ribosomal protein L2 [K02886]
- rplT (CRDco_1030): large subunit ribosomal protein L20 [K02887]
- rplV (CRDco_1640): large subunit ribosomal protein L22 [K02890]
- rpmA (CRDco_1460): large subunit ribosomal protein L27 [K02899]
- rpmB (CRDco_1310): large subunit ribosomal protein L28 [K02902]
- rplC (CRDco_1680): large subunit ribosomal protein L3 [K02906]
- rpmE (CRDco_0260): large subunit ribosomal protein L31 [K02909]
- rpmG (CRDco_1300): large subunit ribosomal protein L33 [K02913]
- rpmJ (CRDco_1525): large subunit ribosomal protein L36 [K02919]
- rplD (CRDco_1670): large subunit ribosomal protein L4 [K02926]
- rplE (CRDco_1590): large subunit ribosomal protein L5 [K02931]
- rplL (CRDco_1760): large subunit ribosomal protein L7/L12 [K02935]
- rpsA (CRDco_0580): small subunit ribosomal protein S1 [K02945]
- rpsK (CRDco_1510): small subunit ribosomal protein S11 [K02948]
- rpsL (CRDco_1730): small subunit ribosomal protein S12 [K02950]
- rpsM (CRDco_1520): small subunit ribosomal protein S13 [K02952]
- rpsN (CRDco_1580): small subunit ribosomal protein S14 [K02954]
- rpsP (CRDco_1380): small subunit ribosomal protein S16 [K02959]
- rpsQ (CRDco_1610): small subunit ribosomal protein S17 [K02961]
- rpsS (CRDco_1650): small subunit ribosomal protein S19 [K02965]
- rpsB (CRDco_0190): small subunit ribosomal protein S2 [K02967]
- rpsC (CRDco_1630): small subunit ribosomal protein S3 [K02982]
- rpsD (CRDco_1500): small subunit ribosomal protein S4 [K02986]
- rpsE (CRDco_1540): small subunit ribosomal protein S5 [K02988]
- rpsG (CRDco_1720): small subunit ribosomal protein S7 [K02992]
- rpsH (CRDco_1570): small subunit ribosomal protein S8 [K02994]
- rpsI (CRDco_0540): small subunit ribosomal protein S9 [K02996]
